Microcystis_aeruginosa_PCC_9809_net_KBase_model (jackmeersman/ComputationalBiologyResearch): Steroid biosynthesis
Organism: Microcystis aeruginosa PCC 9809
4 reactions and 2 genes.
The model file names no subsystems; reactions are grouped by the subsystem or pathway that their identifiers have in BiGG, VMH, KEGG or MetaCyc, so a group may be only a fragment of its pathway.

1. rxn07312 (rxn07312_c0), EC 2.1.1.41
   S-Adenosyl-L-methionine + Cycloartenol ⇌ S-Adenosyl-homocysteine + H+ + 24-Methylenecycloartanol  (cytosol_0)
   Genes: kb|g.24956.CDS.5216

2. S-Adenosyl-L-methionine:zymosterol C-methyltransferase (rxn03063_c0), EC 2.1.1.41
   S-Adenosyl-L-methionine + Zymosterol ⇌ S-Adenosyl-homocysteine + H+ + Fecosterol  (cytosol_0)
   Genes: kb|g.24956.CDS.5216

3. Cholesterol:NAD+ delta7-oxidoreductase (rxn01058_c0), EC 1.3.1.21
   NAD + Cholesterol ⇌ NADH + H+ + Provitamin D3  (cytosol_0)
   Genes: kb|g.24956.CDS.2913

4. Cholesterol:NADP+ delta7-oxidoreductase (rxn01062_c0), EC 1.3.1.21
   NADP + Cholesterol ⇌ NADPH + H+ + Provitamin D3  (cytosol_0)
   Genes: kb|g.24956.CDS.2913

Genes: kb|g.24956.CDS.5216, kb|g.24956.CDS.2913